One subsystem of 1719.86 (emmamglass/PATHGENN), a genome-scale metabolic model of Corynebacterium pseudotuberculosis: 13 reactions and 5 genes.
The model file names no subsystems; reactions are grouped by the subsystem or pathway that their identifiers have in BiGG, VMH, KEGG or MetaCyc, so a group may be only a fragment of its pathway.
Gene identifiers with a prefix, such as dex:HWD60_13890, appear to be sequence matches in KEGG and can belong to other species.

- (S)-3-Hydroxyacyl-CoA ⇌ trans-2-Enoyl-CoA + H2O in the cytosol. (3S)-3-Hydroxyacyl-CoA hydro-lyase (EC 4.2.1.-, 4.2.1.134, 4.2.1.17), encoded by dex:HWD60_13890.
- 3-Oxopalmitoyl-CoA + NADH + H+ ⇌ NAD + (S)-3-Hydroxyhexadecanoyl-CoA in the cytosol. 3-Hydroxyacyl-Coa Dehydrogenase (C16:0) (EC 1.1.1.211, 1.1.1.35), encoded by cbw:RR42_s3042.
- (S)-3-Hydroxyhexadecanoyl-CoA ⇌ (2E)-Hexadecenoyl-CoA + H2O in the cytosol. Enoyl-Coa Hydratase (C16:0) (EC 4.2.1.17, 4.2.1.74), encoded by cpl:Cp3995_0621 or cpse:CPTA_01241 or dex:HWD60_13890 or cpk:CP1002_09665.
- 3-Oxooctanoyl-CoA + NADH + H+ ⇌ NAD + (S)-Hydroxyoctanoyl-CoA in the cytosol. 3-Hydroxyacyl-Coa Dehydrogenase (C8:0) (EC 1.1.1.211, 1.1.1.35), encoded by cbw:RR42_s3042.
- (S)-Hydroxyoctanoyl-CoA ⇌ (2E)-Octenoyl-CoA + H2O in the cytosol. Enoyl-Coa Hydratase (C8:0) (EC 4.2.1.17, 4.2.1.74), encoded by cpl:Cp3995_0621 or cpse:CPTA_01241 or dex:HWD60_13890 or cpk:CP1002_09665.
- 3-Oxodecanoyl-CoA + NADH + H+ ⇌ NAD + (S)-Hydroxydecanoyl-CoA in the cytosol. 3-Hydroxyacyl-Coa Dehydrogenase (C10:0) (EC 1.1.1.211, 1.1.1.35), encoded by cbw:RR42_s3042.
- (S)-Hydroxydecanoyl-CoA ⇌ (2E)-Decenoyl-CoA + H2O in the cytosol. Enoyl-Coa Hydratase (C10:0) (EC 4.2.1.17, 4.2.1.74), encoded by cpl:Cp3995_0621 or cpse:CPTA_01241 or dex:HWD60_13890 or cpk:CP1002_09665.
- 3-Oxododecanoyl-CoA + NADH + H+ ⇌ NAD + (S)-3-Hydroxydodecanoyl-CoA in the cytosol. 3-Hydroxyacyl-Coa Dehydrogenase (C12:0) (EC 1.1.1.211, 1.1.1.35), encoded by cbw:RR42_s3042.
- (S)-3-Hydroxydodecanoyl-CoA ⇌ (2E)-Dodecenoyl-CoA + H2O in the cytosol. Enoyl-Coa Hydratase (C12:0) (EC 4.2.1.17, 4.2.1.74), encoded by cpl:Cp3995_0621 or cpse:CPTA_01241 or dex:HWD60_13890 or cpk:CP1002_09665.
- 3-Oxohexanoyl-CoA + NADH + H+ ⇌ NAD + (S)-Hydroxyhexanoyl-CoA in the cytosol. 3-Hydroxyacyl-Coa Dehydrogenase (C6:0) (EC 1.1.1.211, 1.1.1.35), encoded by cbw:RR42_s3042.
- (S)-Hydroxyhexanoyl-CoA ⇌ (2E)-Hexenoyl-CoA + H2O in the cytosol. Enoyl-Coa Hydratase (C6:0) (EC 4.2.1.-, 4.2.1.17, 4.2.1.74), encoded by cpl:Cp3995_0621 or cpse:CPTA_01241 or dex:HWD60_13890 or cpk:CP1002_09665.
- 3-Oxotetradecanoyl-CoA + NADH + H+ ⇌ NAD + (S)-3-Hydroxytetradecanoyl-CoA in the cytosol. 3-Hydroxyacyl-Coa Dehydrogenase (C14:0) (EC 1.1.1.211, 1.1.1.35), encoded by cbw:RR42_s3042.
- (S)-3-Hydroxytetradecanoyl-CoA ⇌ (2E)-Tetradecenoyl-CoA + H2O in the cytosol. Enoyl-Coa Hydratase (C14:0) (EC 4.2.1.17, 4.2.1.74), encoded by cpl:Cp3995_0621 or cpse:CPTA_01241 or dex:HWD60_13890 or cpk:CP1002_09665.

Genes: cpl:Cp3995_0621, cpse:CPTA_01241, dex:HWD60_13890, cpk:CP1002_09665, cbw:RR42_s3042

Subsystem: Fatty acid elongation